One subsystem of filtered-Reactions.tbl (DriesClose/Validation-PaRMMoSaHN), a genome-scale metabolic model of an organism or community that the file does not name: 15 reactions and 12 genes.

1. ATP phosphohydrolase (disaccharide-importing), EC 3.6.3.18
   H2O [cytosol] + ATP [cytosol] + LACT [extracellular space] => H+ [cytosol] + ADP [cytosol] + Phosphate [cytosol] + LACT [cytosol]
   Genes: BPNJPA_03120 or BPNJPA_09160 or BPNJPA_15220 or BPNJPA_15245

2. Lactose galactohydrolase, EC 3.2.1.108
   H2O + LACT => D-Glucose + Galactose  (cytosol)
   Genes: (BPNJPA_01150 or BPNJPA_01155 or BPNJPA_01170) and BPNJPA_08375

3. Lactose galactohydrolase, EC 3.2.1.108
   H2O + LACT => Galactose + ALPHA-D-GLUCOSE  (cytosol)
   Genes: (BPNJPA_01150 or BPNJPA_01155 or BPNJPA_01170) and BPNJPA_08375

4. Lactose galactohydrolase, EC 3.2.1.108
   H2O + LACT => beta D-Galactose + ALPHA-D-GLUCOSE  (cytosol)
   Genes: BPNJPA_08375

5. Lactase, EC 3.2.1.108
   H2O + LACT => beta-D-Glucose + beta D-Galactose  (cytosol)
   Genes: BPNJPA_08375

6. ATP phosphohydrolase (disaccharide-importing), EC 3.6.3.18, 7.5.2.2
   H2O [cytosol] + ATP [cytosol] + Amylotriose [extracellular space] => H+ [cytosol] + ADP [cytosol] + Phosphate [cytosol] + Amylotriose [cytosol]
   Genes: BPNJPA_03120 or BPNJPA_09160 or BPNJPA_15220 or BPNJPA_15245

7. ATP phosphohydrolase (disaccharide-importing), EC 3.6.3.18
   H2O [cytosol] + ATP [cytosol] + Maltoheptaose [extracellular space] => H+ [cytosol] + ADP [cytosol] + Phosphate [cytosol] + Maltoheptaose [cytosol]
   Genes: BPNJPA_03120 or BPNJPA_09160 or BPNJPA_15220 or BPNJPA_15245

8. ATP phosphohydrolase (disaccharide-importing), EC 3.6.3.18
   H2O [cytosol] + ATP [cytosol] + TRHL [extracellular space] => H+ [cytosol] + ADP [cytosol] + Phosphate [cytosol] + TRHL [cytosol]
   Genes: BPNJPA_02680 or BPNJPA_03120 or BPNJPA_06530 or BPNJPA_09160 or BPNJPA_10575 or BPNJPA_15220 or BPNJPA_15245

9. ATP phosphohydrolase (disaccharide-importing), EC 3.6.3.18
   H2O [cytosol] + ATP [cytosol] + Stachyose [extracellular space] => H+ [cytosol] + ADP [cytosol] + Phosphate [cytosol] + Stachyose [cytosol]
   Genes: BPNJPA_03120 or BPNJPA_09160 or BPNJPA_15220 or BPNJPA_15245

10. ATP phosphohydrolase (lbeta-lactose importing), EC 3.6.3.18, 7.5.2.2
   H2O [cytosol] + ATP [cytosol] + beta-Lactose [extracellular space] => H+ [cytosol] + ADP [cytosol] + Phosphate [cytosol] + beta-Lactose [cytosol]
   Genes: BPNJPA_03120 or BPNJPA_09160 or BPNJPA_15220 or BPNJPA_15245

11. Lactose galactohydrolase, EC 3.2.1.108
   H2O + beta-Lactose => beta-D-Glucose + beta D-Galactose  (cytosol)
   Genes: BPNJPA_08375

12. Lactose galactohydrolase, EC 3.2.1.108
   H2O + beta-Lactose => D-Glucose + Galactose  (cytosol)
   Genes: BPNJPA_08375

13. Lacto-N-biose ABC transporter, EC 3.6.3.18, 7.5.2.2
   H2O [cytosol] + ATP [cytosol] + Lacto-N-biose [extracellular space] => H+ [cytosol] + ADP [cytosol] + Phosphate [cytosol] + Lacto-N-biose [cytosol]
   Genes: BPNJPA_03120 or BPNJPA_09160 or BPNJPA_15220 or BPNJPA_15245

14. beta-D-Galactopyranosyl-(13)-N-acetyl-D-hexosamine:phosphate galactosyltransferase, EC 2.4.1.211
   Phosphate + Lacto-N-biose => D-Galactose 1-phosphate + N-Acetyl-D-glucosamine  (cytosol)
   Genes: BPNJPA_04060

15. beta-D-galactopyranosyl-(1->3)-N-acetyl-D-hexosamine:phosphate galactosyltransferase, EC 2.4.1.211
   Phosphate + Lacto-N-biose => D-Galactose 1-phosphate + N-Acetyl-beta-D-glucosamine  (cytosol)
   Genes: BPNJPA_04060

Genes: BPNJPA_01150, BPNJPA_01155, BPNJPA_01170, BPNJPA_08375, BPNJPA_04060, BPNJPA_03120, BPNJPA_09160, BPNJPA_15220, BPNJPA_15245, BPNJPA_02680, BPNJPA_06530, BPNJPA_10575

Subsystem: LNT-DEGRADATION